# Ether lipid metabolism - Acinetobacter baumannii 1656-2
KEGG pathway abx00565
Organism: Acinetobacter baumannii 1656-2 (Prokaryotes > Bacteria > other Gammaproteobacteria > Acinetobacter)
Genes are placed on KEGG's reference pathway by orthology. The organism may not use every step.
Class: Metabolism > Lipid metabolism

## Reactions
- O-1-Alk-1-enyl-2-acyl-sn-glycero-3-phosphoethanolamine => 1-(1-Alkenyl)-sn-glycero-3-phosphoethanolamine. O-1-Alk-1-enyl-2-acyl-sn-glycero-3-phosphoethanolamine + H2O <=> 1-(1-Alkenyl)-sn-glycero-3-phosphoethanolamine + Carboxylate (R07379, EC 3.1.1.4). Catalysed by phospholipase A1/A2: ABK1_2497.
- O-1-Alk-1-enyl-2-acyl-sn-glycero-3-phosphoethanolamine => 1-Alkenyl-2-acylglycerol. O-1-Alk-1-enyl-2-acyl-sn-glycero-3-phosphoethanolamine + H2O <=> 1-Alkenyl-2-acylglycerol + Ethanolamine phosphate (R07381, EC 3.1.4.3). Catalysed by phospholipase C: ABK1_1487, ABK1_0075.
- 1-Radyl-2-acyl-sn-glycero-3-phosphocholine => 1-Organyl-2-lyso-sn-glycero-3-phosphocholine. 1-Radyl-2-acyl-sn-glycero-3-phosphocholine + H2O <=> 1-Organyl-2-lyso-sn-glycero-3-phosphocholine + Carboxylate (R07387, EC 3.1.1.4). Catalysed by phospholipase A1/A2: ABK1_2497.
